One subsystem of Lactobacillus plantarum strain WLPL04 (Tjmoutinho/Lactobacillus), a genome-scale metabolic model of Lactiplantibacillus plantarum: 4 reactions and 10 genes.
The model file names no subsystems; reactions are grouped by the subsystem or pathway that their identifiers have in BiGG, VMH, KEGG or MetaCyc, so a group may be only a fragment of its pathway.

1. ATP:glycerol 3-phosphotransferase, EC 2.7.1.30
   ATP + Glycerol <=> ADP + H+ + Glycerol-3-phosphate  (cytosol)
   Genes: 1590_._156_._peg_._1415 or 1590_._156_._peg_._1416 or 1590_._156_._peg_._567

2. Glycerol:NAD+ oxidoreductase, EC 1.1.1.-, 1.1.1.1, 1.1.1.21
   NAD + Glycerol <=> NADH + H+ + D-Glyceraldehyde  (cytosol)
   Genes: 1590_._156_._peg_._1642 or 1590_._156_._peg_._224 or 1590_._156_._peg_._2446 or 1590_._156_._peg_._525 or 1590_._156_._peg_._591

3. D-Glyceraldehyde:NAD+ oxidoreductase, EC 1.2.1.3
   H2O + NAD + D-Glyceraldehyde => NADH + 2 H+ + Glycerate  (cytosol)
   Genes: 1590_._156_._peg_._287

4. propane-1,3-diol:NAD+ 1-oxidoreductase, EC 1.1.1.202
   NAD + 1,3-Propanediol <=> NADH + H+ + 3-Hydroxypropanal  (cytosol)
   Genes: 1590_._156_._peg_._1484 or 1590_._156_._peg_._1484

Subsystem: Glycerolipid metabolism